Methylglyoxal Metabolism in Sinorhizobium fredii HH103
Subsystem of EMBL GEMs Sinorhizobium fredii HH103, a genome-scale metabolic model of Sinorhizobium fredii HH103. It holds 4 reactions and 8 genes.
The model file names no subsystems; reactions are grouped by the subsystem or pathway that their identifiers have in BiGG, VMH, KEGG or MetaCyc, so a group may be only a fragment of its pathway.

1. Methylglyoxal synthase (MGSA), EC 4.2.3.3
   Dihydroxyacetone phosphate => Methylglyoxal + Phosphate  (cytosol)
   Genes: WP_014327745.1 or WP_014330524.1 (can also be spontaneous)

2. Aldose reductase (methylglyoxal) (ALR2), EC 1.1.1.-
   H+ + Methylglyoxal + NADPH => Acetol + NADP+  (cytosol)
   Genes: WP_014327671.1 or WP_014328666.1 or WP_014328901.1

3. Lactoylglutathione lyase (LGTHL), EC 4.4.1.5
   Reduced glutathione + Methylglyoxal => (R)-S-Lactoylglutathione  (cytosol)
   Genes: WP_014328281.1 or WP_014331260.1

4. Hydroxyacylglutathione hydrolase (GLYOX), EC 3.1.2.6
   H2O + (R)-S-Lactoylglutathione => Reduced glutathione + H+ + D-Lactate  (cytosol)
   Genes: WP_014328585.1

Genes: WP_014327671.1, WP_014328666.1, WP_014328901.1, WP_014328585.1, WP_014328281.1, WP_014331260.1, WP_014327745.1, WP_014330524.1